L-arginine biosynthesis IV (archaebacteria) in an organism or community that the file does not name
Subsystem of GCA_025147325.1 (dienerlab/2026_strain_course), a genome-scale metabolic model of an organism or community that the file does not name. It holds 4 reactions and 5 genes.

reaction | equation | compartment | EC | gene rule | PMID
rxn00414_c0: hydrogen-carbonate:L-glutamine amido-ligase (ADP-forming, carbamate-phosphorylating) | H2O + 2 ATP + L-Glutamine + H2CO3 -> 2 H+ + 2 ADP + Phosphate + L-Glutamate + Carbamoylphosphate | cytosol | 6.3.5.5 | (CP102262_1_1125 or CP102262_1_2191) and CP102262_1_2190 | -
rxn01434_c0: L-Citrulline:L-aspartate ligase (AMP-forming) | ATP + L-Aspartate + Citrulline -> 2 H+ + AMP + PPi + L-Argininosuccinate | cytosol | 6.3.4.5 | CP102262_1_992 | -
rxn00802_c0: 2-(Nomega-L-arginino)succinate arginine-lyase (fumarate-forming) | L-Argininosuccinate <-> Fumarate + L-Arginine | cytosol | 4.3.2.1 | CP102262_1_983 | -
rxn07456_c0: rxn07456 | 2 ATP + H2CO3 + NH3 -> 2 H+ + 2 ADP + Phosphate + Carbamoylphosphate | cytosol | 6.3.5.5 | (CP102262_1_1125 or CP102262_1_2191) and CP102262_1_2190 | -

Genes: CP102262_1_1125, CP102262_1_2191, CP102262_1_2190, CP102262_1_983, CP102262_1_992